Dioxin degradation in Propionibacterium acnes 6609
Subsystem of Path2Models BMID000000142057, a genome-scale metabolic model of Propionibacterium acnes 6609. It holds 4 reactions and 1 gene.
The model assigns no subsystems; reactions are grouped by the KEGG pathway of their KEGG reaction, so a group may be only a fragment of its pathway. Arrows are two-way because the pipeline did not curate directions.

1. biphenyl,NADH2:oxygen oxidoreductase (2,3-hydroxylating) (MNXR6788_i), EC 1.14.12.18
   H(+) + NADH(2-) + biphenyl + dioxygen <=> (1S,2R)-3-phenylcyclohexa-3,5-diene-1,2-diol + NAD(+)  (intracellular)
   Genes: TIB1ST10_07950

2. biphenyl,NADH:oxygen oxidoreductase (2,3-hydroxylating) (MNXR15995_i), EC 1.14.12.18
   H(+) + biphenyl + dioxygen + NADPH <=> (1S,2R)-3-phenylcyclohexa-3,5-diene-1,2-diol + NADP(+)  (intracellular)
   Genes: TIB1ST10_07950

3. R05262 (MNXR15994_i), EC 1.14.12.18
   H(+) + dioxygen + NADPH + 4-chlorobiphenyl <=> NADP(+) + (1S,2R)-3-(4-chlorophenyl)cyclohexa-3,5-diene-1,2-diol  (intracellular)
   Genes: TIB1ST10_07950

4. biphenyl,NADH:oxygen oxidoreductase (2,3-hydroxylating) (MNXR15993_i), EC 1.14.12.18
   H(+) + NADH(2-) + dioxygen + 4-chlorobiphenyl <=> (1S,2R)-3-(4-chlorophenyl)cyclohexa-3,5-diene-1,2-diol + NAD(+)  (intracellular)
   Genes: TIB1ST10_07950